One subsystem of blankName (saracardoso/Metabolic_Models), a genome-scale metabolic model of Homo sapiens: 4034 reactions and 586 genes (part 6 of 23).

759. Transport by Y+Lat-2 into Extracellular Space
   arginine [extracellular] + N1-acetylspermidine [cytosol] => arginine [cytosol] + N1-acetylspermidine [extracellular]
   Genes: SLC7A6 and SLC3A2
   Evidence: PMID 18660501

760. Transport of L-Histidine by Y+Lat1 Or Y+Lat2 Transporters
   arginine [cytosol] + histidine [extracellular] + Na+ [extracellular] => arginine [extracellular] + histidine [cytosol] + Na+ [cytosol]
   Genes: (SLC7A6 and SLC3A2) or (SLC7A7 and SLC3A2)
   Evidence: PMID 11546643, 18195088
   MetaNetX MNXR100650

761. MAR05070
   histidine [cytosol] => histidine [extracellular]
   Genes: (SLC7A8 and SLC3A2) or SLC7A2 or SLC7A5 or SLC36A1 or SLC7A1 or SLC43A1 or SLC7A7 or SLC7A3 or SLC43A2
   Evidence: PMID 14770310, 11004451, 15465786, 16082501, 17466261, 7718542, 10049700, 10072483, 10391915, 10574970, 11311135, 11389679, 11557028, 11564694, 11742812, 11827462, 12117417, 12824232, 14574404, 7690540, 9751058, 9759917, 12883891, 16288981, 1904693, 4424190, 6432599, 9868191
   MetaNetX MNXR100649 Closed in the default model.

762. MAR05333
   histidine [extracellular] + Na+ [extracellular] => histidine [cytosol] + Na+ [cytosol]
   Genes: SLC38A2 or SLC38A4 or SLC6A14
   Evidence: PMID 10823827, 12845534
   MetaNetX MNXR100646 Closed in the default model.

763. MAR05580
   histidine [cytosol] + lysine [extracellular] => histidine [extracellular] + lysine [cytosol]
   Genes: SLC7A6 or SLC7A5
   Evidence: PMID 14770309, 14770310
   MetaNetX MNXR105608 Closed in the default model.

764. MAR05335
   H+ [cytosol] + histidine [extracellular] + 2 Na+ [extracellular] => H+ [extracellular] + histidine [cytosol] + 2 Na+ [cytosol]
   Genes: SLC38A3
   MetaNetX MNXR100648 Closed in the default model.

765. MAR05585
   histidine [cytosol] + ornithine [extracellular] => histidine [extracellular] + ornithine [cytosol]
   Genes: SLC7A6 or SLC7A5
   Evidence: PMID 14770309, 14770310
   MetaNetX MNXR105612 Closed in the default model.

766. MAR05586
   citrulline [cytosol] + histidine [extracellular] => citrulline [extracellular] + histidine [cytosol]
   Genes: SLC7A6 or SLC7A5
   Evidence: PMID 14770309, 14770310
   MetaNetX MNXR105613 Closed in the default model.

767. MAR04995
   citrulline [extracellular] + H+ [extracellular] + ornithine [cytosol] => citrulline [cytosol] + H+ [cytosol] + ornithine [extracellular]
   Evidence: PMID 14770309, 14770310
   MetaNetX MNXR105405 Closed in the default model.

768. MAR04849
   citrulline [cytosol] => citrulline [extracellular]
   Genes: SLC7A2
   Evidence: PMID 14770310, 11004451, 15465786, 16082501, 17466261, 7718542, 10049700, 10072483, 10391915, 10574970, 11311135, 11389679, 11557028, 11564694, 11742812, 11827462, 12117417, 12824232, 14574404, 7690540, 9751058, 9759917, 12883891, 16288981, 1904693, 4424190, 6432599, 9868191
   MetaNetX MNXR96735 Closed in the default model.

769. MAR05971
   citrulline [extracellular] + glycine [cytosol] => citrulline [cytosol] + glycine [extracellular]
   Genes: SLC7A9 and SLC7A6 and SLC3A1
   Evidence: PMID 14770309, 14770310
   MetaNetX MNXR105965 Closed in the default model.

770. MAR05581
   citrulline [cytosol] + lysine [extracellular] => citrulline [extracellular] + lysine [cytosol]
   Genes: SLC7A6 or SLC7A5
   Evidence: PMID 14770309, 14770310
   MetaNetX MNXR105609 Closed in the default model.

771. MAR05973
   citrulline [extracellular] + glutamine [cytosol] => citrulline [cytosol] + glutamine [extracellular]
   Genes: SLC7A9 and SLC7A6 and SLC3A1
   Evidence: PMID 14770309, 14770310
   MetaNetX MNXR105967 Closed in the default model.

772. MAR05831
   citrulline [cytosol] + glycine [extracellular] + Na+ [extracellular] => citrulline [extracellular] + glycine [cytosol] + Na+ [cytosol]
   Genes: SLC7A6
   Evidence: PMID 14770309, 14770310
   MetaNetX MNXR105828 Closed in the default model.

773. MAR05974
   citrulline [extracellular] + serine [cytosol] => citrulline [cytosol] + serine [extracellular]
   Genes: SLC7A9 and SLC7A6 and SLC3A1
   Evidence: PMID 14770309, 14770310
   MetaNetX MNXR105968 Closed in the default model.

774. MAR05841
   citrulline [cytosol] + glutamine [extracellular] + Na+ [extracellular] => citrulline [extracellular] + glutamine [cytosol] + Na+ [cytosol]
   Genes: SLC7A6
   Evidence: PMID 14770309, 14770310
   MetaNetX MNXR105838 Closed in the default model.

775. MAR05975
   citrulline [extracellular] + methionine [cytosol] => citrulline [cytosol] + methionine [extracellular]
   Genes: SLC7A9 and SLC7A6 and SLC3A1
   Evidence: PMID 14770309, 14770310
   MetaNetX MNXR105969 Closed in the default model.

776. MAR05846
   citrulline [cytosol] + Na+ [extracellular] + serine [extracellular] => citrulline [extracellular] + Na+ [cytosol] + serine [cytosol]
   Genes: SLC7A6
   Evidence: PMID 14770309, 14770310
   MetaNetX MNXR105842 Closed in the default model.

777. MAR05976
   citrulline [extracellular] + tryptophan [cytosol] => citrulline [cytosol] + tryptophan [extracellular]
   Genes: SLC7A9 and SLC7A6 and SLC3A1
   Evidence: PMID 14770309, 14770310
   MetaNetX MNXR105970 Closed in the default model.

778. MAR05851
   citrulline [cytosol] + methionine [extracellular] + Na+ [extracellular] => citrulline [extracellular] + methionine [cytosol] + Na+ [cytosol]
   Genes: SLC7A6
   Evidence: PMID 14770309, 14770310
   MetaNetX MNXR105847

779. MAR05977
   citrulline [extracellular] + phenylalanine [cytosol] => citrulline [cytosol] + phenylalanine [extracellular]
   Genes: SLC7A9 and SLC7A6 and SLC3A1
   Evidence: PMID 14770309, 14770310
   MetaNetX MNXR105971 Closed in the default model.

780. MAR05856
   citrulline [cytosol] + Na+ [extracellular] + tryptophan [extracellular] => citrulline [extracellular] + Na+ [cytosol] + tryptophan [cytosol]
   Genes: SLC7A6
   Evidence: PMID 14770309, 14770310
   MetaNetX MNXR105852 Closed in the default model.

781. MAR05978
   citrulline [extracellular] + tyrosine [cytosol] => citrulline [cytosol] + tyrosine [extracellular]
   Genes: SLC7A9 and SLC7A6 and SLC3A1
   Evidence: PMID 14770309, 14770310
   MetaNetX MNXR105972 Closed in the default model.

782. MAR05861
   citrulline [cytosol] + Na+ [extracellular] + phenylalanine [extracellular] => citrulline [extracellular] + Na+ [cytosol] + phenylalanine [cytosol]
   Genes: SLC7A6
   Evidence: PMID 14770309, 14770310
   MetaNetX MNXR105857 Closed in the default model.

783. MAR05979
   citrulline [extracellular] + cysteine [cytosol] => citrulline [cytosol] + cysteine [extracellular]
   Genes: SLC7A9 and SLC7A6 and SLC3A1
   Evidence: PMID 14770309, 14770310
   MetaNetX MNXR105973 Closed in the default model.

784. MAR05866
   citrulline [cytosol] + Na+ [extracellular] + tyrosine [extracellular] => citrulline [extracellular] + Na+ [cytosol] + tyrosine [cytosol]
   Genes: SLC7A6
   Evidence: PMID 14770309, 14770310
   MetaNetX MNXR105862 Closed in the default model.

785. MAR05980
   citrulline [extracellular] + leucine [cytosol] => citrulline [cytosol] + leucine [extracellular]
   Genes: SLC7A9 and SLC7A6 and SLC3A1
   Evidence: PMID 14770309, 14770310
   MetaNetX MNXR105974 Closed in the default model.

786. MAR05871
   citrulline [cytosol] + cysteine [extracellular] + Na+ [extracellular] => citrulline [extracellular] + cysteine [cytosol] + Na+ [cytosol]
   Genes: SLC7A6
   Evidence: PMID 14770309, 14770310
   MetaNetX MNXR105867 Closed in the default model.

787. MAR05981
   citrulline [extracellular] + proline [cytosol] => citrulline [cytosol] + proline [extracellular]
   Genes: SLC7A9 and SLC7A6 and SLC3A1
   Evidence: PMID 14770309, 14770310
   MetaNetX MNXR105975 Closed in the default model.

788. MAR05876
   citrulline [cytosol] + leucine [extracellular] + Na+ [extracellular] => citrulline [extracellular] + leucine [cytosol] + Na+ [cytosol]
   Genes: SLC7A6
   Evidence: PMID 14770309, 14770310
   MetaNetX MNXR105872 Closed in the default model.

789. MAR05982
   asparagine [cytosol] + citrulline [extracellular] => asparagine [extracellular] + citrulline [cytosol]
   Genes: SLC7A9 and SLC7A6 and SLC3A1
   Evidence: PMID 14770309, 14770310
   MetaNetX MNXR105976 Closed in the default model.

790. MAR05088
   asparagine [extracellular] => asparagine [cytosol]
   Genes: (SLC7A8 and SLC3A2) or SLC7A2 or SLC7A5 or SLC36A1 or SLC7A1 or SLC43A1 or SLC7A7 or SLC7A3 or SLC43A2
   Evidence: PMID 12930836, 16288981, 911815, 10049700, 10574970, 11389679, 11557028, 11564694, 12824232, 14574404
   MetaNetX MNXR96069 Closed in the default model.

791. MAR05468
   asparagine [cytosol] + glycine [extracellular] <=> asparagine [extracellular] + glycine [cytosol]
   Genes: SLC7A5
   Evidence: PMID 14770309, 14770310
   MetaNetX MNXR105512

792. MAR05311
   asparagine [extracellular] + Na+ [extracellular] => asparagine [cytosol] + Na+ [cytosol]
   Genes: SLC6A15 or SLC38A1 or SLC38A2 or SLC38A4 or SLC6A14
   Evidence: PMID 12845534, 10823827, 11452978, 15632147
   MetaNetX MNXR96057 Closed in the default model.

793. MAR05495
   asparagine [cytosol] + glutamine [extracellular] <=> asparagine [extracellular] + glutamine [cytosol]
   Genes: SLC7A5
   Evidence: PMID 14770309, 14770310
   MetaNetX MNXR105535

794. MAR05313
   asparagine [extracellular] + H+ [cytosol] + 2 Na+ [extracellular] => asparagine [cytosol] + H+ [extracellular] + 2 Na+ [cytosol]
   Genes: SLC38A5 or SLC38A3
   MetaNetX MNXR96068 Closed in the default model.

795. MAR05507
   asparagine [cytosol] + serine [extracellular] <=> asparagine [extracellular] + serine [cytosol]
   Genes: SLC7A5
   Evidence: PMID 14770309, 14770310
   MetaNetX MNXR105546

796. MAR05518
   asparagine [cytosol] + methionine [extracellular] <=> asparagine [extracellular] + methionine [cytosol]
   Genes: SLC7A5
   Evidence: PMID 14770309, 14770310
   MetaNetX MNXR105556

797. MAR05545
   asparagine [cytosol] + tyrosine [extracellular] <=> asparagine [extracellular] + tyrosine [cytosol]
   Genes: SLC7A5
   Evidence: PMID 14770309, 14770310
   MetaNetX MNXR105576

798. MAR05552
   asparagine [cytosol] + cysteine [extracellular] <=> asparagine [extracellular] + cysteine [cytosol]
   Genes: SLC7A5
   Evidence: PMID 14770309, 14770310
   MetaNetX MNXR105583

799. MAR05558
   asparagine [cytosol] + leucine [extracellular] <=> asparagine [extracellular] + leucine [cytosol]
   Genes: SLC7A5
   Evidence: PMID 14770309, 14770310
   MetaNetX MNXR105589

800. MAR05563
   asparagine [cytosol] + proline [extracellular] <=> asparagine [extracellular] + proline [cytosol]
   Genes: SLC7A5
   Evidence: PMID 14770309, 14770310
   MetaNetX MNXR105592

801. MAR05568
   asparagine [cytosol] + valine [extracellular] <=> asparagine [extracellular] + valine [cytosol]
   Genes: SLC7A5
   Evidence: PMID 14770309, 14770310
   MetaNetX MNXR105597

802. MAR05569
   asparagine [cytosol] + threonine [extracellular] <=> asparagine [extracellular] + threonine [cytosol]
   Genes: SLC7A5
   Evidence: PMID 14770309, 14770310
   MetaNetX MNXR105598

803. MAR05570
   asparagine [cytosol] + homoserine [extracellular] <=> asparagine [extracellular] + homoserine [cytosol]
   Genes: SLC7A5
   Evidence: PMID 14770309, 14770310
   MetaNetX MNXR105599

804. MAR05571
   asparagine [cytosol] + isoleucine [extracellular] <=> asparagine [extracellular] + isoleucine [cytosol]
   Genes: SLC7A5
   Evidence: PMID 14770309, 14770310
   MetaNetX MNXR105600

805. MAR05752
   asparagine [extracellular] + glycine [cytosol] + Na+ [extracellular] => asparagine [cytosol] + glycine [extracellular] + Na+ [cytosol]
   Genes: SLC7A6
   Evidence: PMID 14770309, 14770310
   MetaNetX MNXR105759 Closed in the default model.

806. MAR05528
   asparagine [cytosol] + tryptophan [extracellular] => asparagine [extracellular] + tryptophan [cytosol]
   Genes: SLC7A5 or ABCA1
   Evidence: PMID 14770309, 14770310
   MetaNetX MNXR105566 Closed in the default model.

807. MAR05754
   asparagine [extracellular] + glutamine [cytosol] + Na+ [extracellular] => asparagine [cytosol] + glutamine [extracellular] + Na+ [cytosol]
   Genes: SLC7A6 or SLC1A5
   Evidence: PMID 14770309, 14770310
   MetaNetX MNXR96055 Closed in the default model.

808. MAR05537
   asparagine [cytosol] + phenylalanine [extracellular] => asparagine [extracellular] + phenylalanine [cytosol]
   Genes: SLC7A5 or ABCA1
   Evidence: PMID 14770309, 14770310
   MetaNetX MNXR96058 Closed in the default model.

809. MAR05755
   asparagine [extracellular] + Na+ [extracellular] + serine [cytosol] => asparagine [cytosol] + Na+ [cytosol] + serine [extracellular]
   Genes: SLC7A6 or SLC1A5
   Evidence: PMID 14770309, 14770310
   MetaNetX MNXR96061 Closed in the default model.

810. MAR05597
   asparagine [cytosol] + glycine [extracellular] + Na+ [extracellular] => asparagine [extracellular] + glycine [cytosol] + Na+ [cytosol]
   Genes: SLC7A6 or SLC7A5
   Evidence: PMID 14770309, 14770310
   MetaNetX MNXR105624 Closed in the default model.

811. MAR05756
   asparagine [extracellular] + methionine [cytosol] + Na+ [extracellular] => asparagine [cytosol] + methionine [extracellular] + Na+ [cytosol]
   Genes: SLC7A6
   Evidence: PMID 14770309, 14770310
   MetaNetX MNXR105760 Closed in the default model.

812. MAR05627
   asparagine [cytosol] + glutamine [extracellular] + Na+ [extracellular] => asparagine [extracellular] + glutamine [cytosol] + Na+ [cytosol]
   Genes: SLC7A6 or SLC1A5
   Evidence: PMID 14770309, 14770310
   MetaNetX MNXR100247 Closed in the default model.

813. MAR05757
   asparagine [extracellular] + Na+ [extracellular] + tryptophan [cytosol] => asparagine [cytosol] + Na+ [cytosol] + tryptophan [extracellular]
   Genes: SLC7A6
   Evidence: PMID 14770309, 14770310
   MetaNetX MNXR105761 Closed in the default model.

814. MAR05642
   asparagine [cytosol] + Na+ [extracellular] + serine [extracellular] => asparagine [extracellular] + Na+ [cytosol] + serine [cytosol]
   Genes: SLC7A6 or SLC1A5
   Evidence: PMID 14770309, 14770310
   MetaNetX MNXR104331 Closed in the default model.

815. MAR05758
   asparagine [extracellular] + Na+ [extracellular] + phenylalanine [cytosol] => asparagine [cytosol] + Na+ [cytosol] + phenylalanine [extracellular]
   Genes: SLC7A6
   Evidence: PMID 14770309, 14770310
   MetaNetX MNXR105762 Closed in the default model.

816. MAR05657
   asparagine [cytosol] + methionine [extracellular] + Na+ [extracellular] => asparagine [extracellular] + methionine [cytosol] + Na+ [cytosol]
   Genes: SLC7A6 or SLC7A5
   Evidence: PMID 14770309, 14770310
   MetaNetX MNXR105669 Closed in the default model.

817. MAR05759
   asparagine [extracellular] + Na+ [extracellular] + tyrosine [cytosol] => asparagine [cytosol] + Na+ [cytosol] + tyrosine [extracellular]
   Genes: SLC7A6
   Evidence: PMID 14770309, 14770310
   MetaNetX MNXR105763 Closed in the default model.

818. MAR05672
   asparagine [cytosol] + Na+ [extracellular] + tryptophan [extracellular] => asparagine [extracellular] + Na+ [cytosol] + tryptophan [cytosol]
   Genes: SLC7A6 or SLC7A5
   Evidence: PMID 14770309, 14770310
   MetaNetX MNXR105684 Closed in the default model.

819. MAR05760
   asparagine [extracellular] + cysteine [cytosol] + Na+ [extracellular] => asparagine [cytosol] + cysteine [extracellular] + Na+ [cytosol]
   Genes: SLC7A6 or SLC1A5
   Evidence: PMID 14770309, 14770310
   MetaNetX MNXR96054 Closed in the default model.

820. MAR05687
   asparagine [cytosol] + Na+ [extracellular] + phenylalanine [extracellular] => asparagine [extracellular] + Na+ [cytosol] + phenylalanine [cytosol]
   Genes: SLC7A6
   Evidence: PMID 14770309, 14770310
   MetaNetX MNXR105699 Closed in the default model.

821. MAR05761
   asparagine [extracellular] + leucine [cytosol] + Na+ [extracellular] => asparagine [cytosol] + leucine [extracellular] + Na+ [cytosol]
   Genes: SLC7A6
   Evidence: PMID 14770309, 14770310
   MetaNetX MNXR105764 Closed in the default model.

822. MAR05702
   asparagine [cytosol] + Na+ [extracellular] + tyrosine [extracellular] => asparagine [extracellular] + Na+ [cytosol] + tyrosine [cytosol]
   Genes: SLC7A6
   Evidence: PMID 14770309, 14770310
   MetaNetX MNXR105714 Closed in the default model.

823. MAR05762
   asparagine [extracellular] + Na+ [extracellular] + proline [cytosol] => asparagine [cytosol] + Na+ [cytosol] + proline [extracellular]
   Genes: SLC7A6
   Evidence: PMID 14770309, 14770310
   MetaNetX MNXR105765 Closed in the default model.

824. MAR05717
   asparagine [cytosol] + cysteine [extracellular] + Na+ [extracellular] => asparagine [extracellular] + cysteine [cytosol] + Na+ [cytosol]
   Genes: SLC7A6 or SLC1A5 or SLC1A4
   Evidence: PMID 14770309, 14770310
   MetaNetX MNXR96989 Closed in the default model.

825. MAR05763
   asparagine [extracellular] + Na+ [extracellular] + valine [cytosol] => asparagine [cytosol] + Na+ [cytosol] + valine [extracellular]
   Genes: SLC7A6
   Evidence: PMID 14770309, 14770310
   MetaNetX MNXR105766 Closed in the default model.

826. MAR05732
   asparagine [cytosol] + leucine [extracellular] + Na+ [extracellular] => asparagine [extracellular] + leucine [cytosol] + Na+ [cytosol]
   Genes: SLC7A6
   Evidence: PMID 14770309, 14770310
   MetaNetX MNXR105739 Closed in the default model.

827. MAR05764
   asparagine [extracellular] + Na+ [extracellular] + threonine [cytosol] => asparagine [cytosol] + Na+ [cytosol] + threonine [extracellular]
   Genes: SLC7A6 or SLC1A5
   Evidence: PMID 14770309, 14770310
   MetaNetX MNXR96062 Closed in the default model.

828. MAR05747
   asparagine [cytosol] + Na+ [extracellular] + proline [extracellular] => asparagine [extracellular] + Na+ [cytosol] + proline [cytosol]
   Genes: SLC7A6
   Evidence: PMID 14770309, 14770310
   MetaNetX MNXR105754 Closed in the default model.

829. MAR05765
   asparagine [extracellular] + homoserine [cytosol] + Na+ [extracellular] => asparagine [cytosol] + homoserine [extracellular] + Na+ [cytosol]
   Genes: SLC7A6
   Evidence: PMID 14770309, 14770310
   MetaNetX MNXR105767 Closed in the default model.

830. MAR05778
   asparagine [cytosol] + Na+ [extracellular] + valine [extracellular] => asparagine [extracellular] + Na+ [cytosol] + valine [cytosol]
   Genes: SLC7A6
   Evidence: PMID 14770309, 14770310
   MetaNetX MNXR105780 Closed in the default model.

831. MAR05766
   asparagine [extracellular] + isoleucine [cytosol] + Na+ [extracellular] => asparagine [cytosol] + isoleucine [extracellular] + Na+ [cytosol]
   Genes: SLC7A6
   Evidence: PMID 14770309, 14770310
   MetaNetX MNXR105768 Closed in the default model.

832. MAR05793
   asparagine [cytosol] + Na+ [extracellular] + threonine [extracellular] => asparagine [extracellular] + Na+ [cytosol] + threonine [cytosol]
   Genes: SLC7A6 or SLC1A5
   Evidence: PMID 14770309, 14770310
   MetaNetX MNXR104836 Closed in the default model.

833. MAR05882
   asparagine [extracellular] + lysine [cytosol] + Na+ [extracellular] => asparagine [cytosol] + lysine [extracellular] + Na+ [cytosol]
   Genes: SLC7A6
   Evidence: PMID 14770309, 14770310
   MetaNetX MNXR105878 Closed in the default model.

834. MAR05808
   asparagine [cytosol] + homoserine [extracellular] + Na+ [extracellular] => asparagine [extracellular] + homoserine [cytosol] + Na+ [cytosol]
   Genes: SLC7A6
   Evidence: PMID 14770309, 14770310
   MetaNetX MNXR105805 Closed in the default model.

835. MAR05884
   asparagine [extracellular] + Na+ [extracellular] + ornithine [cytosol] => asparagine [cytosol] + Na+ [cytosol] + ornithine [extracellular]
   Genes: SLC7A6
   Evidence: PMID 14770309, 14770310
   MetaNetX MNXR105880 Closed in the default model.

836. MAR05823
   asparagine [cytosol] + isoleucine [extracellular] + Na+ [extracellular] => asparagine [extracellular] + isoleucine [cytosol] + Na+ [cytosol]
   Genes: SLC7A6
   Evidence: PMID 14770309, 14770310
   MetaNetX MNXR105820 Closed in the default model.

837. MAR05885
   asparagine [extracellular] + histidine [cytosol] + Na+ [extracellular] => asparagine [cytosol] + histidine [extracellular] + Na+ [cytosol]
   Genes: SLC7A6
   Evidence: PMID 14770309, 14770310
   MetaNetX MNXR105881 Closed in the default model.

838. MAR05918
   asparagine [cytosol] + lysine [extracellular] => asparagine [extracellular] + lysine [cytosol]
   Genes: SLC7A9 and SLC7A6 and SLC3A1
   Evidence: PMID 14770309, 14770310
   MetaNetX MNXR105914 Closed in the default model.

839. MAR05886
   asparagine [extracellular] + citrulline [cytosol] + Na+ [extracellular] => asparagine [cytosol] + citrulline [extracellular] + Na+ [cytosol]
   Genes: SLC7A6
   Evidence: PMID 14770309, 14770310
   MetaNetX MNXR105882 Closed in the default model.

840. MAR05950
   asparagine [cytosol] + ornithine [extracellular] => asparagine [extracellular] + ornithine [cytosol]
   Genes: SLC7A9 and SLC7A6 and SLC3A1
   Evidence: PMID 14770309, 14770310
   MetaNetX MNXR105944 Closed in the default model.

841. MAR06382
   asparagine [extracellular] + H+ [cytosol] + Na+ [extracellular] => asparagine [cytosol] + H+ [extracellular] + Na+ [cytosol]
   Genes: SLC38A5 or SLC38A1 or SLC38A2 or SLC38A4 or SLC6A14
   Evidence: PMID 12845534
   MetaNetX MNXR96057 Closed in the default model.

842. MAR05966
   asparagine [cytosol] + histidine [extracellular] => asparagine [extracellular] + histidine [cytosol]
   Genes: SLC7A9 and SLC7A6 and SLC3A1
   Evidence: PMID 14770309, 14770310
   MetaNetX MNXR105960 Closed in the default model.

843. Transport of L-Asparagine by Atb0 Transporter
   asparagine [extracellular] + chloride [extracellular] + 2 Na+ [extracellular] => asparagine [cytosol] + chloride [cytosol] + 2 Na+ [cytosol]
   Genes: SLC6A14
   Evidence: PMID 18195088
   MetaNetX MNXR96053 Closed in the default model.

844. MAR05096
   asparagine [cytosol] => asparagine [mitochondria]
   Evidence: PMID 11452978
   MetaNetX MNXR96069 Closed in the default model.

845. Asparagine Transport by B0At3
   asparagine [extracellular] + chloride [extracellular] + Na+ [extracellular] => asparagine [cytosol] + chloride [cytosol] + Na+ [cytosol]
   Genes: CLTRN and SLC6A18 Closed in the default model.

846. MAR05830
   glycine [extracellular] + histidine [cytosol] + Na+ [extracellular] => glycine [cytosol] + histidine [extracellular] + Na+ [cytosol]
   Genes: SLC7A6
   Evidence: PMID 14770309, 14770310
   MetaNetX MNXR105827 Closed in the default model.

847. MAR05459
   glutamine [cytosol] + glycine [extracellular] <=> glutamine [extracellular] + glycine [cytosol]
   Genes: SLC7A5
   Evidence: PMID 14770309, 14770310
   MetaNetX MNXR105505

848. MAR05308
   glutamine [extracellular] + Na+ [extracellular] => glutamine [cytosol] + Na+ [cytosol]
   Genes: SLC6A15 or SLC1A5 or SLC38A1 or SLC38A2 or SLC38A4 or SLC6A19 or SLC6A14
   Evidence: PMID 12845534, 10823827, 11452978, 15632147
   MetaNetX MNXR100261 Closed in the default model.

849. MAR05078
   glutamine [cytosol] => glutamine [extracellular]
   Genes: (SLC7A8 and SLC3A2) or SLC7A2 or SLC7A5 or SLC36A1 or SLC7A1 or SLC43A1 or SLC7A7 or SLC7A3 or SLC43A2
   Evidence: PMID 12930836, 16288981, 911815, 10049700, 10574970, 11389679, 11557028, 11564694, 12824232, 14574404
   MetaNetX MNXR100259 Closed in the default model.

850. MAR05310
   glutamine [extracellular] + H+ [cytosol] + 2 Na+ [extracellular] => glutamine [cytosol] + H+ [extracellular] + 2 Na+ [cytosol]
   Genes: SLC38A5 or SLC38A3
   MetaNetX MNXR100263 Closed in the default model.

851. MAR05487
   glutamine [cytosol] + serine [extracellular] <=> glutamine [extracellular] + serine [cytosol]
   Genes: SLC7A5 or SLC7A10 or SLC3A2
   Evidence: PMID 14770309, 14770310
   MetaNetX MNXR104341

852. MAR05488
   glutamine [cytosol] + methionine [extracellular] <=> glutamine [extracellular] + methionine [cytosol]
   Genes: SLC7A5
   Evidence: PMID 14770309, 14770310
   MetaNetX MNXR105529

853. MAR05489
   glutamine [cytosol] + tryptophan [extracellular] <=> glutamine [extracellular] + tryptophan [cytosol]
   Genes: SLC7A5
   Evidence: PMID 14770309, 14770310
   MetaNetX MNXR105530

854. MAR05490
   glutamine [cytosol] + phenylalanine [extracellular] <=> glutamine [extracellular] + phenylalanine [cytosol]
   Genes: SLC7A5
   Evidence: PMID 14770309, 14770310
   MetaNetX MNXR105531

855. MAR05491
   glutamine [cytosol] + tyrosine [extracellular] <=> glutamine [extracellular] + tyrosine [cytosol]
   Genes: SLC7A5
   Evidence: PMID 14770309, 14770310
   MetaNetX MNXR105532

856. MAR05492
   cysteine [cytosol] + glutamine [extracellular] <=> cysteine [extracellular] + glutamine [cytosol]
   Genes: (SLC7A10 and SLC3A2) or (SLC7A5 and SLC3A2)
   Evidence: PMID 14770309, 14770310
   MetaNetX MNXR97000

857. MAR05084
   cysteine [extracellular] => cysteine [cytosol]
   Genes: (SLC7A8 and SLC3A2) or SLC7A2 or SLC7A5 or SLC36A1 or SLC7A10 or SLC7A1 or SLC43A1 or SLC7A7 or SLC7A3 or SLC43A2
   Evidence: PMID 12930836, 16288981, 911815, 10049700, 10574970, 11389679, 11557028, 11564694, 12824232, 14574404
   MetaNetX MNXR97029 Closed in the default model.

858. MAR05465
   cysteine [cytosol] + glycine [extracellular] <=> cysteine [extracellular] + glycine [cytosol]
   Genes: (SLC7A8 and SLC3A2) or SLC7A5
   Evidence: PMID 14770309, 14770310
   MetaNetX MNXR97001

859. MAR05504
   cysteine [cytosol] + serine [extracellular] <=> cysteine [extracellular] + serine [cytosol]
   Genes: SLC7A5
   Evidence: PMID 14770309, 14770310
   MetaNetX MNXR105543

860. MAR05515
   cysteine [cytosol] + methionine [extracellular] <=> cysteine [extracellular] + methionine [cytosol]
   Genes: SLC7A5
   Evidence: PMID 14770309, 14770310
   MetaNetX MNXR105554

861. MAR05525
   cysteine [cytosol] + tryptophan [extracellular] <=> cysteine [extracellular] + tryptophan [cytosol]
   Genes: SLC7A5
   Evidence: PMID 14770309, 14770310
   MetaNetX MNXR105563

862. MAR05542
   cysteine [cytosol] + tyrosine [extracellular] <=> cysteine [extracellular] + tyrosine [cytosol]
   Genes: SLC7A5
   Evidence: PMID 14770309, 14770310
   MetaNetX MNXR105573

863. MAR05550
   cysteine [extracellular] + leucine [cytosol] => cysteine [cytosol] + leucine [extracellular]
   Genes: SLC7A9 and SLC3A1
   Evidence: PMID 14770309, 14770310
   MetaNetX MNXR105581 Closed in the default model.

864. MAR05534
   cysteine [cytosol] + phenylalanine [extracellular] => cysteine [extracellular] + phenylalanine [cytosol]
   Genes: SLC7A5 or ABCA1
   Evidence: PMID 14770309, 14770310
   MetaNetX MNXR97006 Closed in the default model.

865. MAR05551
   cysteine [cytosol] + proline [extracellular] <=> cysteine [extracellular] + proline [cytosol]
   Genes: SLC7A5
   Evidence: PMID 14770309, 14770310
   MetaNetX MNXR105582

866. MAR05553
   cysteine [cytosol] + valine [extracellular] <=> cysteine [extracellular] + valine [cytosol]
   Genes: SLC7A5
   Evidence: PMID 14770309, 14770310
   MetaNetX MNXR105584

867. MAR05554
   cysteine [cytosol] + threonine [extracellular] <=> cysteine [extracellular] + threonine [cytosol]
   Genes: SLC7A5
   Evidence: PMID 14770309, 14770310
   MetaNetX MNXR105585

868. MAR05555
   cysteine [cytosol] + homoserine [extracellular] <=> cysteine [extracellular] + homoserine [cytosol]
   Genes: SLC7A5
   Evidence: PMID 14770309, 14770310
   MetaNetX MNXR105586

869. MAR05556
   cysteine [cytosol] + isoleucine [extracellular] <=> cysteine [extracellular] + isoleucine [cytosol]
   Genes: SLC7A5
   Evidence: PMID 14770309, 14770310
   MetaNetX MNXR105587

870. MAR05707
   cysteine [extracellular] + glycine [cytosol] + Na+ [extracellular] => cysteine [cytosol] + glycine [extracellular] + Na+ [cytosol]
   Genes: SLC7A6
   Evidence: PMID 14770309, 14770310
   MetaNetX MNXR105719 Closed in the default model.

871. MAR05594
   cysteine [cytosol] + glycine [extracellular] + Na+ [extracellular] => cysteine [extracellular] + glycine [cytosol] + Na+ [cytosol]
   Genes: SLC7A6 or SLC7A5
   Evidence: PMID 14770309, 14770310
   MetaNetX MNXR105621 Closed in the default model.

872. MAR05709
   cysteine [extracellular] + glutamine [cytosol] + Na+ [extracellular] => cysteine [cytosol] + glutamine [extracellular] + Na+ [cytosol]
   Genes: SLC7A6 or SLC1A5 or SLC1A4
   Evidence: PMID 14770309, 14770310
   MetaNetX MNXR96998 Closed in the default model.

873. MAR05624
   cysteine [cytosol] + glutamine [extracellular] + Na+ [extracellular] => cysteine [extracellular] + glutamine [cytosol] + Na+ [cytosol]
   Genes: SLC7A6 or SLC1A5
   Evidence: PMID 14770309, 14770310
   MetaNetX MNXR100249 Closed in the default model.

874. MAR05710
   cysteine [extracellular] + Na+ [extracellular] + serine [cytosol] => cysteine [cytosol] + Na+ [cytosol] + serine [extracellular]
   Genes: SLC7A6 or SLC1A5 or SLC1A4
   Evidence: PMID 14770309, 14770310
   MetaNetX MNXR97009 Closed in the default model.

875. MAR05639
   cysteine [cytosol] + Na+ [extracellular] + serine [extracellular] => cysteine [extracellular] + Na+ [cytosol] + serine [cytosol]
   Genes: SLC7A6 or SLC1A5 or SLC1A4
   Evidence: PMID 14770309, 14770310
   MetaNetX MNXR104334 Closed in the default model.

876. MAR05711
   cysteine [extracellular] + methionine [cytosol] + Na+ [extracellular] => cysteine [cytosol] + methionine [extracellular] + Na+ [cytosol]
   Genes: SLC7A6
   Evidence: PMID 14770309, 14770310
   MetaNetX MNXR105720 Closed in the default model.

877. MAR05654
   cysteine [cytosol] + methionine [extracellular] + Na+ [extracellular] => cysteine [extracellular] + methionine [cytosol] + Na+ [cytosol]
   Genes: SLC7A6 or SLC7A5
   Evidence: PMID 14770309, 14770310
   MetaNetX MNXR105666 Closed in the default model.

878. MAR05712
   cysteine [extracellular] + Na+ [extracellular] + tryptophan [cytosol] => cysteine [cytosol] + Na+ [cytosol] + tryptophan [extracellular]
   Genes: SLC7A6
   Evidence: PMID 14770309, 14770310
   MetaNetX MNXR105721 Closed in the default model.

879. MAR05669
   cysteine [cytosol] + Na+ [extracellular] + tryptophan [extracellular] => cysteine [extracellular] + Na+ [cytosol] + tryptophan [cytosol]
   Genes: SLC7A6 or SLC7A5
   Evidence: PMID 14770309, 14770310
   MetaNetX MNXR105681 Closed in the default model.

880. MAR05713
   cysteine [extracellular] + Na+ [extracellular] + phenylalanine [cytosol] => cysteine [cytosol] + Na+ [cytosol] + phenylalanine [extracellular]
   Genes: SLC7A6
   Evidence: PMID 14770309, 14770310
   MetaNetX MNXR105722 Closed in the default model.

881. MAR05684
   cysteine [cytosol] + Na+ [extracellular] + phenylalanine [extracellular] => cysteine [extracellular] + Na+ [cytosol] + phenylalanine [cytosol]
   Genes: SLC7A6
   Evidence: PMID 14770309, 14770310
   MetaNetX MNXR105696 Closed in the default model.

882. MAR05714
   cysteine [extracellular] + Na+ [extracellular] + tyrosine [cytosol] => cysteine [cytosol] + Na+ [cytosol] + tyrosine [extracellular]
   Genes: SLC7A6
   Evidence: PMID 14770309, 14770310
   MetaNetX MNXR105723 Closed in the default model.

883. MAR05699
   cysteine [cytosol] + Na+ [extracellular] + tyrosine [extracellular] => cysteine [extracellular] + Na+ [cytosol] + tyrosine [cytosol]
   Genes: SLC7A6
   Evidence: PMID 14770309, 14770310
   MetaNetX MNXR105711 Closed in the default model.

884. MAR05715
   cysteine [extracellular] + leucine [cytosol] + Na+ [extracellular] => cysteine [cytosol] + leucine [extracellular] + Na+ [cytosol]
   Genes: SLC7A6
   Evidence: PMID 14770309, 14770310
   MetaNetX MNXR105724 Closed in the default model.

885. MAR05730
   cysteine [cytosol] + leucine [extracellular] + Na+ [extracellular] => cysteine [extracellular] + leucine [cytosol] + Na+ [cytosol]
   Genes: SLC7A6
   Evidence: PMID 14770309, 14770310
   MetaNetX MNXR105737 Closed in the default model.

886. MAR05716
   cysteine [extracellular] + Na+ [extracellular] + proline [cytosol] => cysteine [cytosol] + Na+ [cytosol] + proline [extracellular]
   Genes: SLC7A6
   Evidence: PMID 14770309, 14770310
   MetaNetX MNXR105725 Closed in the default model.

887. MAR05745
   cysteine [cytosol] + Na+ [extracellular] + proline [extracellular] => cysteine [extracellular] + Na+ [cytosol] + proline [cytosol]
   Genes: SLC7A6
   Evidence: PMID 14770309, 14770310
   MetaNetX MNXR105752 Closed in the default model.

888. MAR05718
   cysteine [extracellular] + Na+ [extracellular] + valine [cytosol] => cysteine [cytosol] + Na+ [cytosol] + valine [extracellular]
   Genes: SLC7A6
   Evidence: PMID 14770309, 14770310
   MetaNetX MNXR105726 Closed in the default model.

889. MAR05775
   cysteine [cytosol] + Na+ [extracellular] + valine [extracellular] => cysteine [extracellular] + Na+ [cytosol] + valine [cytosol]
   Genes: SLC7A6
   Evidence: PMID 14770309, 14770310
   MetaNetX MNXR105777 Closed in the default model.

890. MAR05719
   cysteine [extracellular] + Na+ [extracellular] + threonine [cytosol] => cysteine [cytosol] + Na+ [cytosol] + threonine [extracellular]
   Genes: SLC7A6 or SLC1A5 or SLC1A4 or SLC7A11
   Evidence: PMID 14770309, 14770310
   MetaNetX MNXR97015 Closed in the default model.

891. MAR05790
   cysteine [cytosol] + Na+ [extracellular] + threonine [extracellular] => cysteine [extracellular] + Na+ [cytosol] + threonine [cytosol]
   Genes: SLC7A6 or SLC1A5 or SLC1A4
   Evidence: PMID 14770309, 14770310
   MetaNetX MNXR104838 Closed in the default model.

892. MAR05720
   cysteine [extracellular] + homoserine [cytosol] + Na+ [extracellular] => cysteine [cytosol] + homoserine [extracellular] + Na+ [cytosol]
   Genes: SLC7A6
   Evidence: PMID 14770309, 14770310
   MetaNetX MNXR105727 Closed in the default model.

893. MAR05805
   cysteine [cytosol] + homoserine [extracellular] + Na+ [extracellular] => cysteine [extracellular] + homoserine [cytosol] + Na+ [cytosol]
   Genes: SLC7A6
   Evidence: PMID 14770309, 14770310
   MetaNetX MNXR105802 Closed in the default model.

894. MAR05721
   cysteine [extracellular] + isoleucine [cytosol] + Na+ [extracellular] => cysteine [cytosol] + isoleucine [extracellular] + Na+ [cytosol]
   Genes: SLC7A6
   Evidence: PMID 14770309, 14770310
   MetaNetX MNXR105728 Closed in the default model.

895. MAR05820
   cysteine [cytosol] + isoleucine [extracellular] + Na+ [extracellular] => cysteine [extracellular] + isoleucine [cytosol] + Na+ [cytosol]
   Genes: SLC7A6
   Evidence: PMID 14770309, 14770310
   MetaNetX MNXR105817 Closed in the default model.

896. MAR05867
   cysteine [extracellular] + lysine [cytosol] + Na+ [extracellular] => cysteine [cytosol] + lysine [extracellular] + Na+ [cytosol]
   Genes: SLC7A6
   Evidence: PMID 14770309, 14770310
   MetaNetX MNXR105863 Closed in the default model.

897. MAR05915
   cysteine [cytosol] + lysine [extracellular] => cysteine [extracellular] + lysine [cytosol]
   Genes: SLC7A9 and SLC7A6 and SLC3A1
   Evidence: PMID 14770309, 14770310
   MetaNetX MNXR105911

898. MAR05869
   cysteine [extracellular] + Na+ [extracellular] + ornithine [cytosol] => cysteine [cytosol] + Na+ [cytosol] + ornithine [extracellular]
   Genes: SLC7A6
   Evidence: PMID 14770309, 14770310
   MetaNetX MNXR105865 Closed in the default model.

899. MAR05947
   cysteine [cytosol] + ornithine [extracellular] => cysteine [extracellular] + ornithine [cytosol]
   Genes: SLC7A9 and SLC7A6 and SLC3A1
   Evidence: PMID 14770309, 14770310
   MetaNetX MNXR105942 Closed in the default model.

900. MAR05870
   cysteine [extracellular] + histidine [cytosol] + Na+ [extracellular] => cysteine [cytosol] + histidine [extracellular] + Na+ [cytosol]
   Genes: SLC7A6
   Evidence: PMID 14770309, 14770310
   MetaNetX MNXR105866 Closed in the default model.

901. MAR05963
   cysteine [cytosol] + histidine [extracellular] => cysteine [extracellular] + histidine [cytosol]
   Genes: SLC7A9 and SLC7A6 and SLC3A1
   Evidence: PMID 14770309, 14770310
   MetaNetX MNXR105957 Closed in the default model.

902. MAR06377
   cysteine [extracellular] + Na+ [extracellular] => cysteine [cytosol] + Na+ [cytosol]
   Genes: SLC6A15 or SLC1A5 or SLC1A4 or SLC38A4 or SLC6A19 or SLC6A14
   Evidence: PMID 12845534, 10823827, 11452978, 15632147
   MetaNetX MNXR97028 Closed in the default model.

903. MAR05121
   cysteine [cytosol] => cysteine [mitochondria]
   Evidence: PMID 911815, 12930836, 16288981
   MetaNetX MNXR97029

904. MAR09599
   chloride [extracellular] + cysteine [extracellular] + 2 Na+ [extracellular] => chloride [cytosol] + cysteine [cytosol] + 2 Na+ [cytosol]
   Genes: SLC6A9 or SLC6A14 Closed in the default model.

905. Transport of L-Cysteine with Symport of Sodium And Antiport of Proton by Snat5 Transporter
   cysteine [extracellular] + H+ [cytosol] + Na+ [extracellular] => cysteine [cytosol] + H+ [extracellular] + Na+ [cytosol]
   Genes: SLC38A5
   Evidence: PMID 12845534, 4652039, 18195088
   MetaNetX MNXR97010 Closed in the default model.

906. Cysteine Transport by B0At3
   chloride [extracellular] + cysteine [extracellular] + Na+ [extracellular] => chloride [cytosol] + cysteine [cytosol] + Na+ [cytosol]
   Genes: CLTRN and SLC6A18 Closed in the default model.

907. MAR05840
   glutamine [extracellular] + histidine [cytosol] + Na+ [extracellular] => glutamine [cytosol] + histidine [extracellular] + Na+ [cytosol]
   Genes: SLC7A6
   Evidence: PMID 14770309, 14770310
   MetaNetX MNXR105837 Closed in the default model.

908. MAR05493
   glutamine [cytosol] + leucine [extracellular] <=> glutamine [extracellular] + leucine [cytosol]
   Genes: SLC7A5
   Evidence: PMID 14770309, 14770310
   MetaNetX MNXR105533

909. MAR05494
   glutamine [cytosol] + proline [extracellular] <=> glutamine [extracellular] + proline [cytosol]
   Genes: SLC7A5
   Evidence: PMID 14770309, 14770310
   MetaNetX MNXR105534

910. MAR05496
   glutamine [cytosol] + valine [extracellular] <=> glutamine [extracellular] + valine [cytosol]
   Genes: SLC7A5
   Evidence: PMID 14770309, 14770310
   MetaNetX MNXR105536

911. MAR05497
   glutamine [cytosol] + threonine [extracellular] <=> glutamine [extracellular] + threonine [cytosol]
   Genes: SLC7A5 or SLC7A10 or SLC3A2
   Evidence: PMID 14770309, 14770310
   MetaNetX MNXR104840

912. MAR05498
   glutamine [cytosol] + homoserine [extracellular] <=> glutamine [extracellular] + homoserine [cytosol]
   Genes: SLC7A5
   Evidence: PMID 14770309, 14770310
   MetaNetX MNXR105537

Subsystem: Transport reactions